Galactose metabolism in Escherichia coli Jurua 20 10
Subsystem of AGORA2 Escherichia coli Jurua 20 10, a genome-scale metabolic model of Escherichia coli Jurua 20 10, version 2.01. It holds 15 reactions and 20 genes.

reaction | equation | compartment | EC | gene rule | PMID
GAL6PI: galactose-6-phosphate isomerase | 6-Phospho-D-galactose <-> D-Tagatose 6-phosphate | cytosol | 5.3.1.26 | ECJURUA2010_RS25200 or WP_000151734.1 | -
GLTPD: Galactitol-1-phosphate dehydrogenase | Galactitol 1-phosphate + Nicotinamide adenine dinucleotide <-> proton + Nicotinamide adenine dinucleotide - reduced + D-Tagatose 6-phosphate | cytosol | 1.1.1.251 | (ECJURUA2010_RS11545 or WP_000844200.1) or (WP_000844200.1 or ECJURUA2010_RS11545) | -
GALCTND: galactonate dehydratase | D-Galactonate -> 2-Dehydro-3-deoxy-D-galactonate + Water | cytosol | 4.2.1.6 | ECJURUA2010_RS21065 or ECJURUA2010_RS21065 | -
DDGALK: 2-dehydro-3-deoxygalactonokinase | 2-Dehydro-3-deoxy-D-galactonate + ATP -> 2-Dehydro-3-deoxy-D-galactonate 6-phosphate + ADP + proton | cytosol | 2.7.1.58 | ECJURUA2010_RS21075 | -
DDPGALA: 2-dehydro-3-deoxy-6-phosphogalactonate aldolase | 2-Dehydro-3-deoxy-D-galactonate 6-phosphate <-> Glyceraldehyde 3-phosphate + Pyruvate | cytosol | 4.1.2.21 | ECJURUA2010_RS21070 or ECJURUA2010_RS17605 | -
TGBPA: Tagatose-bisphosphate aldolase | D-Tagatose 1,6-biphosphate <-> Dihydroxyacetone phosphate + Glyceraldehyde 3-phosphate | cytosol | 4.1.2.40 | ECJURUA2010_RS18150 | -
GTLPOR: galactitol-1-phosphate:NAD+ oxidoreductase | Galactitol 1-phosphate + Nicotinamide adenine dinucleotide <-> L-Tagatose 6-phosphate + Nicotinamide adenine dinucleotide - reduced | cytosol | - | WP_000844200.1 or ECJURUA2010_RS11545 | -
KLGH: 3-Ketolactose galactohydrolase | 3-Ketolactose + Water <-> 3-Keto-beta-D-galactose + beta D-glucose | cytosol | - | ECJURUA2010_RS01540 | -
LACZ: b-galactosidase | Water + Lactose -> D-Galactose + D-glucose | cytosol | 3.2.1.23 | ECJURUA2010_RS01540 or ECJURUA2010_RS01540 | -
GALK: Galactokinase | ATP + D-Galactose -> ADP + D-galactopyranose 1-phosphate + proton | cytosol | 2.7.1.6 | WP_000053418.1 or ECJURUA2010_RS04030 | -
GALT: Galactose-1-Phosphate Uridylyltransferase | D-galactopyranose 1-phosphate + proton + UTP <-> Diphosphate + UDP-D-galactose(2-) | cytosol | 2.7.7.10, 2.7.7.64 | ECJURUA2010_RS04035 or WP_000191508.1 | -
UDPG4E: UDPglucose 4-Epimerase | UDPglucose <-> UDP-D-galactose(2-) | cytosol | 5.1.3.2 | ECJURUA2010_RS04040 or WP_001265443.1 | -
UGLT: UDPglucose-Hexose-1-Phosphate Uridylyltransferase | D-galactopyranose 1-phosphate + UDPglucose <-> D-Glucose 1-phosphate + UDP-D-galactose(2-) | cytosol | 2.7.7.12 | - | -
GALU: UTP-Glucose-1-Phosphate Uridylyltransferase | D-Glucose 1-phosphate + proton + UTP <-> Diphosphate + UDPglucose | cytosol | 2.7.7.9 | ECJURUA2010_RS11315 or ECJURUA2010_RS06860 or WP_000718995.1 | -
LHAH: 1,4-Lactone hydroxyacylhydrolase | 1,4-Lactone + Water <-> 4-Hydroxyacid + proton | cytosol | - | WP_000635545.1 | -

Genes: ECJURUA2010_RS21075, ECJURUA2010_RS21070, ECJURUA2010_RS17605, ECJURUA2010_RS25200, WP_000151734.1, ECJURUA2010_RS21065, WP_000053418.1, ECJURUA2010_RS04030, ECJURUA2010_RS04035, WP_000191508.1, ECJURUA2010_RS11315, ECJURUA2010_RS06860, WP_000718995.1, ECJURUA2010_RS11545, WP_000844200.1, ECJURUA2010_RS01540, WP_000635545.1, ECJURUA2010_RS18150, ECJURUA2010_RS04040, WP_001265443.1